NAD de novo biosynthesis I (from aspartate) in Phocaeicola plebeius DSM 17135
Subsystem of Generated by homology with MetaCyc database (JunGeng/Microbiota-D3), a genome-scale metabolic model of Phocaeicola plebeius DSM 17135. It holds 3 reactions and 3 genes.

- L-aspartate + oxygen -> hydrogen peroxide + 2-iminosuccinate + H+ in the system. L-aspartate oxidase (EC 1.4.3.16), encoded by nadB.
- glycerone phosphate + 2-iminosuccinate -> phosphate + quinolinate + 2 H2O in the system. quinolinate synthase (EC 2.5.1.72), encoded by nadA.
- 2 H+ + 5-phospho-alpha-D-ribose 1-diphosphate + quinolinate -> CO2 + beta-nicotinate D-ribonucleotide + diphosphate in the system. quinolinate phosphoribosyl transferase (decarboxylating);quinolinate phosphoribosyltransferase (decarboxylating);nicotinate-nucleotide pyrophosphorylase (EC 2.4.2.19), encoded by nadC.